Glycolysis / Gluconeogenesis in an organism or community that the file does not name
Subsystem of SRR9275122.asm1 (Gibbons-Lab/2021_microbiome_course_data), a genome-scale metabolic model of an organism or community that the file does not name. It holds 29 reactions and 47 genes.
The model file names no subsystems; reactions are grouped by the subsystem or pathway that their identifiers have in BiGG, VMH, KEGG or MetaCyc, so a group may be only a fragment of its pathway.

1. Alcohol dehydrogenase (ethanol, NADP), EC 1.1.1.1, 1.1.1.184, 1.1.1.2, 1.1.1.21, 1.1.1.71
   Ethanol + Nicotinamide adenine dinucleotide phosphate ⇌ Acetaldehyde + H+ + Nicotinamide adenine dinucleotide phosphate - reduced  (cytosol)
   Genes: k141_393_38 or k141_43_27

2. Enolase, EC 4.2.1.11
   D-Glycerate 2-phosphate ⇌ H2O + Phosphoenolpyruvate  (cytosol)
   Genes: k141_79_87

3. Pyruvate kinase, EC 2.7.1.40
   ADP + H+ + Phosphoenolpyruvate → ATP + Pyruvate  (cytosol)
   Genes: k141_331_100 or k141_531_60

4. L-lactate dehydrogenase, EC 1.1.1.27
   L-Lactate + Nicotinamide adenine dinucleotide ⇌ H+ + Nicotinamide adenine dinucleotide - reduced + Pyruvate  (cytosol)
   Genes: k141_247_5

5. Pyruvate dehydrogenase, EC 1.2.1.51, 1.2.4.1, 1.8.1.4, 2.3.1.12
   Coenzyme A + Nicotinamide adenine dinucleotide + Pyruvate → Acetyl-CoA + CO2 + Nicotinamide adenine dinucleotide - reduced  (cytosol)
   Genes: k141_368_27 or k141_548_36 or (k141_368_27 and k141_548_35) or (k141_368_27 and k141_548_36) or (k141_164_2 and k141_548_35 and k141_548_36) or (k141_368_27 and k141_548_35 and k141_548_36) or (k141_548_35 and k141_548_36 and k141_548_38)

6. Pyruvate-ferredoxin oxidoreductase, EC 1.2.7.1, 1.2.7.11
   Coenzyme A + 2 Oxidized ferredoxin + Pyruvate → Acetyl-CoA + CO2 + 2 Reduced ferredoxin + H+  (cytosol)
   Genes: k141_593_5 or (k141_548_15 and k141_548_17 and k141_548_18 and k141_593_5)

7. Glucose-1-phosphatase, EC 3.1.3.10
   D-Glucose 1-phosphate + H2O → D-Glucose + Phosphate  (cytosol)
   Genes: k141_233_4

8. Aldose 1-epimerase (glucose)
   D-Glucose (glc__bD_c) ⇌ D-Glucose (glc__D_c)  (cytosol)
   Genes: k141_100_3 or k141_88_27

9. GalMr_2
   Alpha D-glucose ⇌ D-Glucose  (cytosol)
   Genes: k141_341_3

10. Hexokinase (D-glucose:ATP), EC 2.7.1.1, 2.7.1.2
   ATP + D-Glucose → ADP + D-Glucose 6-phosphate + H+  (cytosol)
   Genes: k141_216_11 or k141_29_3 or k141_348_11 or k141_79_15

11. Glucose-6-phosphate phosphatase, EC 3.1.3.58, 3.1.3.9
   D-Glucose 6-phosphate + H2O → D-Glucose + Phosphate  (cytosol)
   Genes: k141_348_11 or k141_485_5

12. Glucose-6-phosphate isomerase, EC 5.3.1.9
   D-Glucose 6-phosphate ⇌ D-Fructose 6-phosphate  (cytosol)
   Genes: k141_317_15

13. Fructose 6-phosphate aldolase, EC 4.1.2
   D-Fructose 6-phosphate ⇌ Dihydroxyacetone + Glyceraldehyde 3-phosphate  (cytosol)
   Genes: k141_281_2

14. Fructose-bisphosphate aldolase, EC 4.1.2.13
   D-Fructose 1,6-bisphosphate ⇌ Dihydroxyacetone phosphate + Glyceraldehyde 3-phosphate  (cytosol)
   Genes: k141_117_3 or k141_281_3

15. Triose-phosphate isomerase, EC 5.3.1.1
   Dihydroxyacetone phosphate ⇌ Glyceraldehyde 3-phosphate  (cytosol)
   Genes: k141_117_23 or k141_137_13

16. Glyceraldehyde-3-phosphate dehydrogenase, EC 1.2.1.12, 1.2.1.59
   Glyceraldehyde 3-phosphate + Nicotinamide adenine dinucleotide + Phosphate ⇌ 3-Phospho-D-glyceroyl phosphate + H+ + Nicotinamide adenine dinucleotide - reduced  (cytosol)
   Genes: k141_13_12 or k141_581_32

17. Phosphoglycerate kinase, EC 2.7.2.3
   3-Phospho-D-glycerate + ATP ⇌ 3-Phospho-D-glyceroyl phosphate + ADP  (cytosol)
   Genes: k141_117_23

18. Glucose 6 phosphate isomerase, EC 5.3.1.9
   Beta D glucose 6 phosphate ⇌ D-Fructose 6-phosphate  (cytosol)
   Genes: k141_317_15

19. Phosphofructokinase, EC 2.7.1.11
   ATP + D-Fructose 6-phosphate → ADP + D-Fructose 1,6-bisphosphate + H+  (cytosol)
   Genes: k141_233_8 or k141_404_12 or k141_548_40

20. Fructose-bisphosphatase, EC 3.1.3.11
   D-Fructose 1,6-bisphosphate + H2O → D-Fructose 6-phosphate + Phosphate  (cytosol)
   Genes: k141_233_4 or k141_62_34 or k141_74_9

21. Glucose-6-phosphateisomerase,glycosome
   Alpha-D-glucose 6 phosphate ⇌ D-Fructose 6-phosphate  (cytosol)
   Genes: k141_317_15

22. Glycine-cleavage complex, EC 1.8.1.4
   Dihydrolipolprotein H2S2X + Nicotinamide adenine dinucleotide → H+ + Lipoylprotein S2X + Nicotinamide adenine dinucleotide - reduced  (cytosol)
   Genes: k141_164_2 or k141_368_27 or (k141_216_31 and k141_368_27 and k141_502_14)

23. Glucose-1-phosphate adenylyltransferase, EC 2.7.7.27
   ATP + D-Glucose 1-phosphate + H+ → ADPglucose + Diphosphate  (cytosol)
   Genes: k141_451_3

24. Glucokinase/hexokinase (glc-A)
   ATP + Alpha D-glucose → ADP + Alpha-D-glucose 6 phosphate + H+  (cytosol)
   Genes: k141_79_15

25. Phosphoglucomutase, EC 5.4.2.2, 5.4.2.5
   D-Glucose 1-phosphate ⇌ Alpha-D-glucose 6 phosphate  (cytosol)
   Genes: k141_164_8

26. Phosphoenolpyruvate carboxykinase (GTP), EC 4.1.1.32
   GTP + Oxaloacetate → CO2 + GDP + Phosphoenolpyruvate  (cytosol)
   Genes: k141_62_23

27. Phosphoglycerate mutase, EC 5.4.2.1, 5.4.2.11, 5.4.2.12
   D-Glycerate 2-phosphate ⇌ 3-Phospho-D-glycerate  (cytosol)
   Genes: k141_281_4 or k141_590_19 or k141_90_18

28. 1,4-alpha-glucan branching enzyme (glycogen -> bglycogen), EC 2.4.1.18
   Glycogen C6H10O5 → Branching glycogen  (cytosol)
   Genes: k141_499_65

29. Glycogen debranching enzyme (bglycogen -> glycogen), EC 2.4.1.18
   Branching glycogen → Glycogen C6H10O5  (cytosol)
   Genes: k141_281_7

Genes: k141_393_38, k141_43_27, k141_79_87, k141_281_2, k141_117_3, k141_281_3, k141_233_4, k141_62_34, k141_74_9, k141_317_15, k141_348_11, k141_485_5, k141_100_3, k141_88_27, k141_13_12, k141_581_32, k141_164_2, k141_368_27, k141_216_31, k141_502_14, k141_499_65, k141_281_7, k141_451_3, k141_79_15, k141_341_3, k141_216_11, k141_29_3, k141_247_5, k141_548_36, k141_548_35, k141_548_38, k141_62_23, k141_233_8, k141_404_12, k141_548_40, k141_164_8, k141_117_23, k141_281_4, k141_590_19, k141_90_18, k141_593_5, k141_548_15, k141_548_17, k141_548_18, k141_331_100, k141_531_60, k141_137_13